One subsystem of Path2Models BMID000000140734, a genome-scale metabolic model of Sinorhizobium meliloti (strain AK83): 47 reactions and 90 genes.
The model assigns no subsystems; reactions are grouped by the KEGG pathway of their KEGG reaction, so a group may be only a fragment of its pathway. Arrows are two-way because the pipeline did not curate directions.

- CoA + acetoacetyl-CoA(4-) <-> 2 acetyl-CoA(4-) in the intracellular. Acetyl-CoA:acetyl-CoA C-acetyltransferase (EC 2.3.1.16, 2.3.1.9), encoded by Sinme_0177 or Sinme_0593 or Sinme_1596 or Sinme_3259 or Sinme_5985.
- dihydrolipoylprotein + acetyl-CoA(4-) <-> CoA + [Dihydrolipoyllysine-residue acetyltransferase] S-acetyldihydrolipoyllysine in the intracellular. acetyl-CoA:enzyme N6-(dihydrolipoyl)lysine S-acetyltransferase (EC 2.3.1.12), encoded by Sinme_1248 or Sinme_1246 or Sinme_1247 or Sinme_1251 or Sinme_2991 or Sinme_3101.
- H(+) + [Dihydrolipoyllysine-residue acetyltransferase] S-acetyldihydrolipoyllysine + Thiamine diphosphate <-> 2-Hydroxyethyl-ThPP + Enzyme N6-(lipoyl)lysine in the intracellular. R03270 (EC 1.2.4.1), encoded by Sinme_1246 or Sinme_1247 or Sinme_1248 or Sinme_1251 or Sinme_2991 or Sinme_3101.
- H(+) + H(+) + pyruvate + Thiamine diphosphate <-> CO(2) + 2-Hydroxyethyl-ThPP in the intracellular. pyruvate:thiamin diphosphate acetaldehydetransferase (decarboxylating) (EC 1.2.4.1, 2.2.1.6, 4.1.1.1), encoded by Sinme_1246 or Sinme_1247 or Sinme_0210 or Sinme_2091 or Sinme_2092 or Sinme_2185 or Sinme_1248 or Sinme_1251 or Sinme_2991 or Sinme_3101 or MetaCyc_GJDT_1265_MONOMER.
- CO(2) + ADP + phosphoenolpyruvate <-> ATP + oxaloacetate in the intracellular. ATP:oxaloacetate carboxy-lyase (transphosphorylating;phosphoenolpyruvate-forming) (EC 4.1.1.49), encoded by Sinme_3376 or MetaCyc_GJDT_3431_MONOMER.
- H(+) + NADH(2-) + oxaloacetate <-> NAD(+) + (S)-malate in the intracellular. (S)-malate:NAD+ oxidoreductase (EC 1.1.1.299, 1.1.1.37, 1.1.1.38), encoded by Sinme_3109 or MetaCyc_GJDT_3977_MONOMER or MetaCyc_GJDT_2635_MONOMER.
- H2O + fumarate(2-) <-> (S)-malate in the intracellular. (S)-malate hydro-lyase (fumarate-forming) (EC 4.2.1.2), encoded by Sinme_1764 or MetaCyc_GJDT_1797_MONOMER.
- CO(2) + pyruvate + NADPH <-> NADP(+) + (S)-malate in the intracellular. (S)-Malate:NADP+ oxidoreductase(oxaloacetate-decarboxylating) (EC 1.1.1.38, 1.1.1.39, 1.1.1.40, 4.1.1.3), encoded by Sinme_0027 or Sinme_1743 or MetaCyc_GJDT_6054_MONOMER or MetaCyc_GJDT_3162_MONOMER.
- H2O + acetyl-CoA(4-) + glyoxylate <-> H(+) + CoA + (S)-malate in the intracellular. acetyl-CoA:glyoxylate C-acetyltransferase (thioester-hydrolysing, carboxymethyl-forming) (EC 2.3.3.9, 4.1.3.2), encoded by Sinme_3393 or MetaCyc_GJDT_3448_MONOMER.
- NAD(+) + (S)-malate <-> NADH(2-) + CO(2) + pyruvate in the intracellular. (S)-malate:NAD+ oxidoreductase (decarboxylating) (EC 1.1.1.38, 1.1.1.39, 1.1.1.40, 4.1.1.3), encoded by Sinme_0027 or Sinme_1743 or MetaCyc_GJDT_6054_MONOMER or MetaCyc_GJDT_3162_MONOMER.
- H2O + pyruvate + Ubiquinone <-> CO(2) + acetate + Ubiquinol in the intracellular. pyruvate:ubiquinone oxidoreductase (EC 1.2.5.1), encoded by Sinme_4072.
- H2O + acetaldehyde + NAD(+) <-> 2 H(+) + NADH(2-) + acetate in the intracellular. Acetaldehyde:NAD+ oxidoreductase (EC 1.17.1.4, 1.2.1.18, 1.2.1.19, 1.2.1.21, 1.2.1.22, 1.2.1.24, 1.2.1.28, 1.2.1.3, 1.2.1.31, 1.2.1.32, 1.2.1.36, 1.2.1.39, 1.2.1.41, 1.2.1.46, 1.2.1.47, 1.2.1.48, 1.2.1.5, 1.2.1.69, 1.2.1.8, 1.5.1.12), encoded by Sinme_3282 or Sinme_4533 or Sinme_4900 or Sinme_6222 or MetaCyc_GJDT_5443_MONOMER or MetaCyc_GJDT_6284_MONOMER or MetaCyc_GJDT_6561_MONOMER or MetaCyc_GJDT_3865_MONOMER or MetaCyc_GJDT_4599_MONOMER or MetaCyc_GJDT_4966_MONOMER or MetaCyc_GJDT_2228_MONOMER or MetaCyc_GJDT_2433_MONOMER.
- acetyl phosphate(2-) + ADP <-> acetate + ATP in the intracellular. ATP:acetate phosphotransferase (EC 2.7.2.1, 2.7.2.15), encoded by Sinme_4854 or MetaCyc_GJDT_4920_MONOMER.
- H(+) + acetate + ATP <-> diphosphate(3-) + acetyl AMP in the intracellular. ATP:acetate adenylyltransferase (EC 6.2.1.1), encoded by Sinme_2686 or Sinme_3318.
- H(+) + AMP + acetyl-CoA(4-) <-> CoA + acetyl AMP in the intracellular. acetyl adenylate:CoA acetyltransferase (EC 6.2.1.1), encoded by Sinme_2686 or Sinme_3318.
- pyruvate + ATP + phosphate <-> H(+) + diphosphate(3-) + AMP + phosphoenolpyruvate in the intracellular. ATP:pyruvate,phosphate phosphotransferase (EC 2.7.9.1), encoded by Sinme_0641 or Sinme_5739 or MetaCyc_GJDT_5804_MONOMER or MetaCyc_GJDT_648_MONOMER.
- pyruvate + ATP <-> H(+) + ADP + phosphoenolpyruvate in the intracellular. ATP:pyruvate 2-O-phosphotransferase (EC 2.7.1.40), encoded by Sinme_2844 or Sinme_0961 or MetaCyc_GJDT_2889_MONOMER.
- pyruvate + ribonucleoside triphosphate <-> ribonucleoside diphosphate + phosphoenolpyruvate in the intracellular. NTP:pyruvate O2-phosphotransferase (EC 2.7.1.40), encoded by Sinme_2844.
- H(+) + oxaloacetate + phosphate <-> CO(2) + H2O + phosphoenolpyruvate in the intracellular. phosphate:oxaloacetate carboxy-lyase (adding phosphate;phosphoenolpyruvate-forming) (EC 4.1.1.31), encoded by Sinme_3376.
- H(+) + CO(2) + reduced ferredoxin + acetyl-CoA(4-) <-> CoA + oxidized ferredoxin + pyruvate in the intracellular. pyruvate:ferredoxin 2-oxidoreductase (CoA-acetylating) (EC 1.2.7.-, 1.2.7.1), encoded by Sinme_1246 or Sinme_1247 or Sinme_1248 or Sinme_1251 or Sinme_2991 or Sinme_3101.
- pyruvate + ATP + bicarbonate <-> H(+) + oxaloacetate + ADP + phosphate in the intracellular. Pyruvate:carbon-dioxide ligase (ADP-forming) (EC 6.4.1.1), encoded by Sinme_3273 or MetaCyc_GJDT_6749_MONOMER or MetaCyc_GJDT_3328_MONOMER.
- pyruvate + (S)-malate <-> (S)-lactate + oxaloacetate in the intracellular. (S)-Lactate:oxaloacetate oxidoreductase (EC 1.1.99.7), encoded by Sinme_0091 or Sinme_2274 or Sinme_4575.
- 2 H(+) + pyruvate + 2 ferrocytochrome c <-> (S)-lactate + 2 ferricytochrome c in the intracellular. (S)-Lactate:ferricytochrome-c 2-oxidoreductase (EC 1.1.2.3), encoded by Sinme_0091 or Sinme_2274 or Sinme_4575.
- H(+) + NADH(2-) + pyruvate <-> (S)-lactate + NAD(+) in the intracellular. (S)-Lactate:NAD+ oxidoreductase (EC 1.1.1.27), encoded by Sinme_0091 or Sinme_2274 or Sinme_4575 or MetaCyc_GJDT_6054_MONOMER.
- H2O + (S)-lactaldehyde + NAD(+) <-> 2 H(+) + NADH(2-) + (S)-lactate in the intracellular. (S)-lactaldehyde:NAD+ oxidoreductase (EC 1.2.1.-, 1.2.1.21, 1.2.1.22), encoded by MetaCyc_GJDT_4798_MONOMER.
- H(+) + NADH(2-) + Enzyme N6-(lipoyl)lysine <-> dihydrolipoylprotein + NAD(+) in the intracellular. enzyme N6-(dihydrolipoyl)lysine:NAD+ oxidoreductase (EC 1.8.1.4), encoded by Sinme_1251 or Sinme_2991 or Sinme_3101 or Sinme_3105 or Sinme_3106 or Sinme_4151 or Sinme_2988 or Sinme_2989 or Sinme_2990 or Sinme_4150 or Sinme_1246 or Sinme_1247 or Sinme_1248.
- H(+) + NADH(2-) + methylglyoxal <-> NAD(+) + (R)-lactaldehyde in the intracellular. (R)-Lactaldehyde:NAD+ oxidoreductase (EC 1.1.1.21, 1.1.1.78, 1.1.1.79), encoded by Sinme_3482 or Sinme_6220.
- H2O + NAD(+) + (R)-lactaldehyde <-> 2 H(+) + NADH(2-) + (R)-lactate in the intracellular. (R)-Lactaldehyde:NAD+ 2-oxidoreductase (EC 1.2.1.21, 1.2.1.23), no gene assigned.
- H(+) + (R)-lactate + glutathione <-> (R)-S-lactoylglutathionate(1-) + H2O in the intracellular. (R)-S-Lactoylglutathione hydrolase (EC 3.1.2.6), encoded by Sinme_2719 or MetaCyc_GJDT_2762_MONOMER.
- methylglyoxal + glutathione <-> (R)-S-lactoylglutathionate(1-) in the intracellular. (R)-S-Lactoylglutathione methylglyoxal-lyase (isomerizing) (EC 4.4.1.5), encoded by Sinme_1623.
- H(+) + NADH(2-) + pyruvate <-> (R)-lactate + NAD(+) in the intracellular. (R)-Lactate:NAD+ oxidoreductase (EC 1.1.1.28), encoded by MetaCyc_GJDT_2250_MONOMER.
- H(+) + NADH(2-) + acetyl-CoA(4-) <-> CoA + acetaldehyde + NAD(+) in the intracellular. acetaldehyde:NAD+ oxidoreductase (CoA-acetylating) (EC 1.2.1.10), encoded by MetaCyc_GJDT_5443_MONOMER or MetaCyc_GJDT_6284_MONOMER or MetaCyc_GJDT_6561_MONOMER or MetaCyc_GJDT_3865_MONOMER or MetaCyc_GJDT_4599_MONOMER or MetaCyc_GJDT_4966_MONOMER or MetaCyc_GJDT_2228_MONOMER or MetaCyc_GJDT_2433_MONOMER.
- H2O + NADP(+) + acetaldehyde <-> 2 H(+) + acetate + NADPH in the intracellular. Acetaldehyde:NADP+ oxidoreductase (EC 1.2.1.3, 1.2.1.4, 1.2.1.5), encoded by Sinme_3282 or Sinme_4533 or Sinme_4900 or Sinme_6222.
- H2O + acetyl phosphate(2-) <-> H(+) + acetate + phosphate in the intracellular. Acetyl phosphate phosphohydrolase (EC 3.6.1.7), encoded by Sinme_4239.
- acetyl phosphate(2-) + phosphate <-> diphosphate(3-) + acetate in the intracellular. diphosphate:acetate phosphotransferase (EC 2.7.2.12), encoded by Sinme_4854.
- CoA + acetate + ATP <-> acetyl-CoA(4-) + ADP + phosphate in the intracellular. Acetate:CoA ligase (ADP-forming) (EC 6.2.1.13), encoded by Sinme_2686 or Sinme_3318.
- H2O + acetyl-CoA(4-) + 3-methyl-2-oxobutanoate <-> H(+) + CoA + (2S)-2-isopropylmalate(2-) in the intracellular. acetyl-CoA:3-methyl-2-oxobutanoate C-acetyltransferase (thioester-hydrolysing, carboxymethyl-forming) (EC 2.3.3.13, 4.1.3.12), encoded by Sinme_0912 or Sinme_2425 or MetaCyc_GJDT_2462_MONOMER.
- CoA + acetyl phosphate(2-) <-> acetyl-CoA(4-) + phosphate in the intracellular. acetyl-CoA:phosphate acetyltransferase (EC 2.3.1.8), encoded by Sinme_4739 or MetaCyc_GJDT_1776_MONOMER or MetaCyc_GJDT_4805_MONOMER.
- H(+) + malonyl-CoA(5-) + ADP + phosphate <-> acetyl-CoA(4-) + ATP + bicarbonate in the intracellular. Acetyl-CoA:carbon-dioxide ligase (ADP-forming) (EC 6.4.1.2), encoded by Sinme_1114 or Sinme_1115 or Sinme_2738 or Sinme_3361 or Sinme_6686.
- CoA + pyruvate <-> acetyl-CoA(4-) + formate in the intracellular. Acetyl-CoA:formate C-acetyltransferase (EC 1.97.1.4, 2.3.1.54), encoded by Sinme_1246 or Sinme_1247 or Sinme_1248 or Sinme_1251 or Sinme_2991 or Sinme_3101.
- CO(2) + phosphoenolpyruvate + phosphate <-> diphosphate(3-) + oxaloacetate in the intracellular. diphosphate:oxaloacetate carboxy-lyase (transphosphorylating;phosphoenolpyruvate-forming) (EC 4.1.1.38), encoded by MetaCyc_GJDT_3431_MONOMER.
- H(+) + oxaloacetate + GTP <-> CO(2) + GDP(2-) + phosphoenolpyruvate in the intracellular. GTP:oxaloacetate carboxy-lyase (adding GTP;phosphoenolpyruvate-forming) (EC 4.1.1.32), encoded by Sinme_3376 or MetaCyc_GJDT_3431_MONOMER.
- H(+) + CO(2) + phosphoenolpyruvate + IDP <-> ITP(3-) + oxaloacetate in the intracellular. ITP:oxaloacetate carboxy-lyase (adding ITP; phosphoenolpyruvate-forming) (EC 4.1.1.32, 4.1.1.49), encoded by Sinme_3376.
- H(+) + oxaloacetate <-> CO(2) + pyruvate in the intracellular. oxaloacetate carboxy-lyase (pyruvate-forming) (EC 1.1.1.38, 1.1.1.40, 4.1.1.-, 4.1.1.3), encoded by Sinme_3273 or MetaCyc_GJDT_1702_MONOMER.
- H2O + pyruvate + ATP <-> 2 H(+) + AMP + phosphoenolpyruvate + phosphate in the intracellular. ATP:pyruvate,water phosphotransferase (EC 2.7.9.2), encoded by Sinme_2844.
- H(+) + oxaloacetate + NADPH <-> NADP(+) + (S)-malate in the intracellular. (S)-malate:NADP+ oxidoreductase (EC 1.1.1.299, 1.1.1.82), encoded by Sinme_3109 or MetaCyc_GJDT_6054_MONOMER or MetaCyc_GJDT_3162_MONOMER.
- succinate(2-) + Ubiquinone <-> Ubiquinol + fumarate(2-) in the intracellular. Succinate:ubiquinone oxidoreductase (EC 1.3.5.1), encoded by Sinme_3122 or Sinme_3123 or Sinme_3124 or Sinme_3125.

Subsystem: Pyruvate metabolism